A KEGG organism pathway
Organism: Sphingorhabdus sp. SMR4y (Prokaryotes > Bacteria > Alphaproteobacteria > Sphingorhabdus)
Derived from the reference map by orthology, which does not show that the pathway is active here.

Reaction sequence 1:
1. D-Fructose 6-phosphate => D-Glucosamine 6-phosphate. L-Glutamine + D-Fructose 6-phosphate <=> L-Glutamate + D-Glucosamine 6-phosphate (R00768, EC 2.6.1.16). Catalysed by glutamine---fructose-6-phosphate transaminase (isomerizing): nodM (SPHFLASMR4Y_00724).
2. D-Glucosamine 6-phosphate => alpha-D-Glucosamine 1-phosphate. alpha-D-Glucosamine 1-phosphate <=> D-Glucosamine 6-phosphate (R02060, EC 5.4.2.10). Catalysed by phosphoglucosamine mutase: glmM (SPHFLASMR4Y_00635).
3. alpha-D-Glucosamine 1-phosphate => N-Acetyl-alpha-D-glucosamine 1-phosphate. Acetyl-CoA + alpha-D-Glucosamine 1-phosphate <=> CoA + N-Acetyl-alpha-D-glucosamine 1-phosphate (R05332, EC 2.3.1.157). Catalysed by bifunctional UDP-N-acetylglucosamine pyrophosphorylase / glucosamine-1-phosphate N-acetyltransferase: glmU (SPHFLASMR4Y_00721).
4. N-Acetyl-alpha-D-glucosamine 1-phosphate => UDP-N-acetyl-alpha-D-glucosamine. UTP + N-Acetyl-alpha-D-glucosamine 1-phosphate <=> Diphosphate + UDP-N-acetyl-alpha-D-glucosamine (R00416, EC 2.7.7.23). Catalysed by bifunctional UDP-N-acetylglucosamine pyrophosphorylase / glucosamine-1-phosphate N-acetyltransferase: glmU.
5. UDP-N-acetyl-alpha-D-glucosamine => UDP-N-acetyl-3-(1-carboxyvinyl)-D-glucosamine. Phosphoenolpyruvate + UDP-N-acetyl-alpha-D-glucosamine <=> UDP-N-acetyl-3-(1-carboxyvinyl)-D-glucosamine + Orthophosphate (R00660, EC 2.5.1.7). Catalysed by UDP-N-acetylglucosamine 1-carboxyvinyltransferase: murA (SPHFLASMR4Y_02494).
6. UDP-N-acetyl-3-(1-carboxyvinyl)-D-glucosamine => UDP-N-acetylmuramate. UDP-N-acetylmuramate + NAD+ <=> UDP-N-acetyl-3-(1-carboxyvinyl)-D-glucosamine + NADH + H+ (R03191, EC 1.3.1.98). Catalysed by UDP-N-acetylmuramate dehydrogenase: murB (SPHFLASMR4Y_00092). Alternatively: UDP-N-acetylmuramate + NADP+ <=> UDP-N-acetyl-3-(1-carboxyvinyl)-D-glucosamine + NADPH + H+ (R03192, EC 1.3.1.98). Catalysed by UDP-N-acetylmuramate dehydrogenase: murB.

Reaction sequence 2:
1. UDP-N-acetyl-alpha-D-glucosamine => UDP-2-acetamido-2,6-dideoxy-beta-L-arabino-hexos-4-ulose. UDP-N-acetyl-alpha-D-glucosamine <=> UDP-2-acetamido-2,6-dideoxy-beta-L-arabino-hexos-4-ulose + H2O (R09697, EC 4.2.1.115). Catalysed by UDP-N-acetylglucosamine 4,6-dehydratase: capD (SPHFLASMR4Y_02429).
2. UDP-2-acetamido-2,6-dideoxy-beta-L-arabino-hexos-4-ulose <=> UDP-2-acetamido-2,6-dideoxy-beta-L-lyxo-4-hexulose (R12553, EC 1.1.1.367). Catalysed by UDP-2-acetamido-2,6-beta-L-arabino-hexul-4-ose reductase: wbjC (SPHFLASMR4Y_02428).
3. UDP-2-acetamido-2,6-dideoxy-beta-L-lyxo-4-hexulose => UDP-2-acetamido-2,6-dideoxy-beta-L-talose. UDP-2-acetamido-2,6-dideoxy-beta-L-lyxo-4-hexulose + NADPH + H+ <=> UDP-2-acetamido-2,6-dideoxy-beta-L-talose + NADP+ (R12552, EC 1.1.1.367). Catalysed by UDP-2-acetamido-2,6-beta-L-arabino-hexul-4-ose reductase: wbjC.
4. UDP-2-acetamido-2,6-dideoxy-beta-L-talose <=> UDP-N-acetyl-beta-L-fucosamine (R10676, EC 5.1.3.28). Catalysed by UDP-N-acetyl-L-fucosamine synthase: wbpI (SPHFLASMR4Y_02426).

Reaction sequence 3:
1. D-Fructose 6-phosphate <=> D-Mannose 6-phosphate. D-Mannose 6-phosphate <=> D-Fructose 6-phosphate (R00772, EC 5.3.1.8). Catalysed by mannose-6-phosphate isomerase: manA (SPHFLASMR4Y_00283).
2. D-Mannose 6-phosphate <=> D-Mannose 1-phosphate (R01818, EC 5.4.2.8). Catalysed by phosphomannomutase: algC (SPHFLASMR4Y_02253).
3. D-Mannose 1-phosphate => GDP-mannose. GTP + D-Mannose 1-phosphate <=> Diphosphate + GDP-mannose (R00885, EC 2.7.7.13). Catalysed by mannose-1-phosphate guanylyltransferase: cpsB (SPHFLASMR4Y_00282).

Reaction sequence 4:
1. UDP-glucose => UDP-glucuronate. UDP-glucose + H2O + 2 NAD+ <=> UDP-glucuronate + 2 NADH + 2 H+ (R00286, EC 1.1.1.22). Catalysed by UDPglucose 6-dehydrogenase: rkpK (SPHFLASMR4Y_02444).
2. UDP-glucuronate <=> UDP-D-galacturonate (R01385, EC 5.1.3.6). Catalysed by UDP-glucuronate 4-epimerase: wbgU (SPHFLASMR4Y_02443).

Reaction sequence 5:
1. UDP-N-acetyl-alpha-D-glucosamine <=> UDP-N-acetyl-D-mannosamine (R00420, EC 5.1.3.14). Catalysed by UDP-N-acetylglucosamine 2-epimerase (non-hydrolysing): wecB (SPHFLASMR4Y_00280), wbpI.
2. UDP-N-acetyl-D-mannosamine => UDP-N-acetyl-D-mannosaminouronate. UDP-N-acetyl-D-mannosamine + 2 NAD+ + H2O <=> UDP-N-acetyl-D-mannosaminouronate + 2 NADH + 2 H+ (R03317, EC 1.1.1.336). Catalysed by UDP-N-acetyl-D-mannosaminuronic acid dehydrogenase: wecC (SPHFLASMR4Y_00279).

Reaction sequence 6 (genes listed for only part of it):
1. 1,6-Anhydro-N-acetyl-beta-muramate => N-Acetylmuramic acid 6-phosphate. Reaction R12755. No gene is listed for this step.
2. N-Acetylmuramic acid 6-phosphate => N-Acetylmuramate. Reaction R11785. No gene is listed for this step.
3. N-Acetylmuramate => N-Acetylmuramic acid alpha-1-phosphate. N-Acetylmuramate + ATP <=> N-Acetylmuramic acid alpha-1-phosphate + ADP (R11024, EC 2.7.1.221). Catalysed by N-acetylmuramate 1-kinase: SPHFLASMR4Y_01065.
4. N-Acetylmuramic acid alpha-1-phosphate => UDP-N-acetylmuramate. N-Acetylmuramic acid alpha-1-phosphate + UTP <=> UDP-N-acetylmuramate + Diphosphate (R11025, EC 2.7.7.99). Catalysed by N-acetyl-alpha-D-muramate 1-phosphate uridylyltransferase: hddC (SPHFLASMR4Y_01064).

Further reactions:
- UDP-N-acetyl-alpha-D-glucosamine => UDP-2-acetamido-4-dehydro-2,6-dideoxyglucose. UDP-N-acetyl-alpha-D-glucosamine <=> UDP-2-acetamido-4-dehydro-2,6-dideoxyglucose + H2O (R10266, EC 4.2.1.135). Catalysed by UDP-N-acetylglucosamine 4,6-dehydratase: pglF (SPHFLASMR4Y_00284).
- D-Glucose 1-phosphate => UDP-glucose. UTP + D-Glucose 1-phosphate <=> Diphosphate + UDP-glucose (R00289, EC 2.7.7.9). Catalysed by UTP--glucose-1-phosphate uridylyltransferase: gtaB (SPHFLASMR4Y_02018).
- GDP-4-amino-4,6-dideoxy-alpha-D-mannose => GDP-4-acetamido-4,6-dideoxy-alpha-D-mannose. Acetyl-CoA + GDP-4-amino-4,6-dideoxy-alpha-D-mannose <=> CoA + GDP-4-acetamido-4,6-dideoxy-alpha-D-mannose (R10514, EC 2.3.1.227). Catalysed by GDP-perosamine N-acetyltransferase: perB (SPHFLASMR4Y_02423).
- UDP-glucose <=> UDP-alpha-D-galactose (R00291, EC 5.1.3.2). Catalysed by UDP-glucose 4-epimerase: galE (SPHFLASMR4Y_02221).
- alpha-D-Glucose 6-phosphate <=> D-Fructose 6-phosphate (R13199, EC 5.3.1.9). Catalysed by glucose-6-phosphate isomerase: pgi (SPHFLASMR4Y_00822).
- N-Acetyl-D-glucosamine => N-Acetyl-alpha-D-glucosamine 1-phosphate. N-Acetyl-D-glucosamine + ATP <=> N-Acetyl-alpha-D-glucosamine 1-phosphate + ADP (R08968, EC 2.7.1.162, 2.7.1.-). Catalysed by N-acetylmuramate 1-kinase: SPHFLASMR4Y_01065.

Name of this pathway: Biosynthesis of nucleotide sugars - Sphingorhabdus sp. SMR4y
KEGG pathway sfla01250
Class: Pathway map

Modules complete in this genome:
- UDP-L-FucNAc biosynthesis, UDP-GlcNAc => UDP-L-FucNAc (M00923)
- UDP-GlcNAc biosynthesis, prokaryotes, Fru-6P => UDP-GlcNAc (M00909)
- UDP-MurNAc biosynthesis, Fru-6P => UDP-MurNAc (M00995)
- UDP-GlcA/GalA biosynthesis, UDP-Glc => UDP-GlcA => UDP-GalA (M00999)
- UDP-ManNAcA biosynthesis, UDP-GlcNAc => UDP-ManNAcA (M01014)
- GDP-Man biosynthesis, Fru-6P => GDP-Man (M01000)
